Purine metabolism in Sulfurihydrogenibium azorense Az-Fu1
Subsystem of KBase model GCF_000021545.1, a genome-scale metabolic model of Sulfurihydrogenibium azorense Az-Fu1. It holds 32 reactions and 24 genes.
The model file names no subsystems; reactions are grouped by the subsystem or pathway that their identifiers have in BiGG, VMH, KEGG or MetaCyc, so a group may be only a fragment of its pathway.

reaction | equation | compartment | EC | gene rule | PMID
rxn00836_c0: IMP:diphosphate phospho-D-ribosyltransferase | PRPP + HYXN => PPi + H+ + IMP | cytosol | 2.4.2.8 | SULAZ_RS03480 | -
rxn00838_c0: IMP:L-aspartate ligase (GDP-forming) | GTP + L-Aspartate + IMP => Phosphate + GDP + 2 H+ + Adenylosuccinate | cytosol | 6.3.4.4 | SULAZ_RS01600 | -
rxn00800_c0: N6-(1,2-dicarboxyethyl)AMP AMP-lyase (fumarate-forming) | Adenylosuccinate <=> AMP + Fumarate | cytosol | 4.3.2.2 | SULAZ_RS07645 | -
rxn03136_c0: 1-(5'-Phosphoribosyl)-5-amino-4-(N-succinocarboxamide)-imidazole AMP-lyase | SAICAR <=> H+ + Fumarate + AICAR | cytosol | 4.3.2.2 | SULAZ_RS07645 | -
rxn03137_c0: 10-Formyltetrahydrofolate:5'-phosphoribosyl-5-amino-4-imidazolecarboxamide formyltransferase | 10-Formyltetrahydrofolate + AICAR <=> Tetrahydrofolate + FAICAR | cytosol | 2.1.2.3 | SULAZ_RS08680 and SULAZ_RS02070 | -
rxn03004_c0: 10-Formyltetrahydrofolate:5'-phosphoribosylglycinamide formyltransferase | 10-Formyltetrahydrofolate + GAR <=> H+ + Tetrahydrofolate + N-Formyl-GAR | cytosol | 2.1.2.2 | SULAZ_RS00635 | -
rxn03084_c0: 5'-Phosphoribosylformylglycinamide:L-glutamine amido-ligase (ADP-forming) | H2O + ATP + L-Glutamine + N-Formyl-GAR => ADP + Phosphate + L-Glutamate + H+ + 5'-Phosphoribosylformylglycinamidine | cytosol | 6.3.5.3 | SULAZ_RS02500 and SULAZ_RS02495 and SULAZ_RS05605 | -
rxn02937_c0: 2-(Formamido)-N1-(5-phosphoribosyl)acetamidine cyclo-ligase (ADP-forming) | ATP + 5'-Phosphoribosylformylglycinamidine <=> ADP + Phosphate + H+ + AIR | cytosol | 6.3.3.1 | SULAZ_RS00640 | -
rxn00832_c0: IMP 1,2-hydrolase (decyclizing) | H2O + IMP <=> FAICAR | cytosol | 2.1.2.3, 3.5.4.10 | SULAZ_RS08680 and SULAZ_RS02070 | -
rxn00834_c0: IMP:NAD+ oxidoreductase | H2O + NAD + IMP <=> NADH + H+ + XMP | cytosol | 1.1.1.205 | SULAZ_RS02360 | -
rxn00917_c0: Xanthosine-5'-phosphate:L-glutamine amido-ligase (AMP-forming) | H2O + ATP + L-Glutamine + XMP => PPi + AMP + L-Glutamate + 3 H+ + GMP | cytosol | 6.3.5.2 | SULAZ_RS05310 | -
rxn00239_c0: ATP:GMP phosphotransferase | ATP + H+ + GMP <=> ADP + GDP | cytosol | 2.7.4.8 | SULAZ_RS01355 | -
rxn00097_c0: ATP:AMP phosphotransferase | ATP + AMP + H+ <=> 2 ADP | cytosol | 2.7.4.3 | SULAZ_RS08465 | -
rxn02938_c0: 1-(5-Phospho-D-ribosyl)-5-amino-4-imidazolecarboxylate carboxy-lyase | H+ + 5'-Phosphoribosyl-4-carboxy-5-aminoimidazole => CO2 + AIR | cytosol | 4.1.1.21 | (SULAZ_RS05845 and SULAZ_RS05850) or SULAZ_RS05850 or SULAZ_RS05845 | -
rxn04457_c0: rxn04457 | 5-Hydroxy-2-oxo-4-ureido-2,5-dihydro-1H-imidazole-5-carboxylate => CO2 + (R)-Allantoin | cytosol | - | - | -
rxn00790_c0: 5-phosphoribosylamine:diphosphate phospho-alpha-D-ribosyltransferase (glutamate-amidating) | H2O + L-Glutamine + PRPP => PPi + L-Glutamate + H+ + 5-Phosphoribosylamine | cytosol | 2.4.2.14 | SULAZ_RS01210 | -
rxn02895_c0: 5-Phospho-D-ribosylamine:glycine ligase (ADP-forming) | ATP + Glycine + 5-Phosphoribosylamine => ADP + Phosphate + H+ + GAR | cytosol | 6.3.4.13 | SULAZ_RS01915 | -
rxn00237_c0: ATP:GDP phosphotransferase | ATP + GDP <=> ADP + GTP | cytosol | 2.7.4.6 | SULAZ_RS07355 | -
rxn01509_c0: ATP:(d)GMP phosphotransferase | ATP + H+ + dGMP <=> ADP + dGDP | cytosol | 2.7.4.12, 2.7.4.8 | SULAZ_RS01355 | -
rxn01353_c0: ATP:dGDP phosphotransferase | ATP + dGDP <=> ADP + dGTP | cytosol | 2.7.4.6 | SULAZ_RS07355 | -
rxn01352_c0: dGTP triphosphohydrolase | H2O + dGTP <=> Deoxyguanosine + Triphosphate | cytosol | 3.1.5.1 | SULAZ_RS08125 | -
rxn00915_c0: GMP:diphosphate 5-phospho-alpha-D-ribosyltransferase | PRPP + Guanine => PPi + H+ + GMP | cytosol | 2.4.2.22, 2.4.2.7, 2.4.2.8 | SULAZ_RS03480 | -
rxn03147_c0: 1-(5-Phosphoribosyl)-5-amino-4-carboxyimidazole:L-aspartate ligase (ADP-forming) | ATP + L-Aspartate + 5'-Phosphoribosyl-4-carboxy-5-aminoimidazole => ADP + Phosphate + H+ + SAICAR | cytosol | 6.3.2.6 | SULAZ_RS05750 | -
rxn01544_c0: XMP:pyrophosphate phosphoribosyltransferase | PRPP + XAN => PPi + H+ + XMP | cytosol | 2.4.2.22, 2.4.2.8 | SULAZ_RS03480 | -
rxn00515_c0: ATP:IDP phosphotransferase | ATP + IDP <=> ADP + ITP | cytosol | 2.7.4.6 | SULAZ_RS07355 | -
rxn00775_c0: ADPribose ribophosphohydrolase | H2O + ADPribose => AMP + 2 H+ + ribose-5-phosphate | cytosol | 3.6.1.-, 3.6.1.13, 3.6.1.21 | SULAZ_RS03990 | -
rxn05231_c0: 2'-Deoxyadenosine 5'-diphosphate:oxidized-thioredoxin 2'-oxidoreductase | ADP + trdrd => H2O + dADP + trdox | cytosol | 1.17.4.1 | SULAZ_RS07790 | -
rxn01127_c0: ATP:dAMP phosphotransferase | ATP + H+ + dAMP <=> ADP + dADP | cytosol | 2.7.4.11, 2.7.4.3 | SULAZ_RS08465 | -
rxn00839_c0: ATP:dADP phosphotransferase | ATP + dADP <=> ADP + dATP | cytosol | 2.7.4.6 | SULAZ_RS07355 | -
rxn00303_c0: ATP:GTP 3'-diphosphotransferase | ATP + GTP <=> AMP + 2 H+ + Guanosine 5'-triphosphate,3'-diphosphate | cytosol | 2.7.6.5 | SULAZ_RS03210 | -
rxn05233_c0: 2'-Deoxyguanosine 5'-diphosphate:oxidized-thioredoxin 2'-oxidoreductase | GDP + trdrd => H2O + dGDP + trdox | cytosol | 1.17.4.1 | SULAZ_RS07790 | -
rxn00139_c0: AMP:diphosphate phospho-D-ribosyltransferase | PRPP + Adenine => PPi + AMP + H+ | cytosol | 2.4.2.7, 2.4.2.8 | - | -